BiGGr 562_46742: Transport, Inner Membrane (part 2 of 2)
Organism: Escherichia coli (genome 562.46742)
301 reactions and 265 genes.
The model file names no subsystems; reactions are grouped by the subsystem or pathway that their identifiers have in BiGG, VMH, KEGG or MetaCyc, so a group may be only a fragment of its pathway.

- myo-inositol [periplasm] + sodium(1+) [periplasm] => myo-inositol [cytosol] + sodium(1+) [cytosol]. Na+/myo-inositol symporter (periplasm), encoded by JKJIHJFK_00060.
- ATP(4-) [cytosol] + H2O [cytosol] + L-methionine (R)-S-oxide [periplasm] => ADP(3-) [cytosol] + hydron [cytosol] + L-methionine (R)-S-oxide [cytosol] + phosphate [cytosol]. L-methionine R-oxide transport via ABC system (periplasm), no gene assigned.
- ATP(4-) [cytosol] + H2O [cytosol] + methanesulfonate [periplasm] => ADP(3-) [cytosol] + hydron [cytosol] + methanesulfonate [cytosol] + phosphate [cytosol]. methanesulfonate transport via ABC system (periplasm), encoded by JKJIHJFK_03738 and JKJIHJFK_03735 and JKJIHJFK_03737.
- ATP(4-) [cytosol] + H2O [cytosol] + maltose [periplasm] => ADP(3-) [cytosol] + hydron [cytosol] + maltose [cytosol] + phosphate [cytosol]. maltose transport via ABC system (periplasm) (EC 3.6.3.19), encoded by JKJIHJFK_05114 and JKJIHJFK_05111 and JKJIHJFK_05115 and JKJIHJFK_05113.
- alpha-D-mannose 6-phosphate(2-) [periplasm] + 2 phosphate [cytosol] => alpha-D-mannose 6-phosphate(2-) [cytosol] + 2 phosphate [periplasm]. Mannose-6-phosphate transport via phosphate antiport (periplasm), encoded by JKJIHJFK_00077.
- ATP(4-) [cytosol] + cobinamide [periplasm] + H2O [cytosol] => ADP(3-) [cytosol] + cobinamide [cytosol] + hydron [cytosol] + phosphate [cytosol]. Cobinamide transport via ABC system (uptake, periplasm) (EC 3.6.3.33), encoded by JKJIHJFK_02287 and JKJIHJFK_04603 and JKJIHJFK_02289.
- D-mannitol [periplasm] + phosphonatoenolpyruvate [cytosol] => D-mannitol 1-phosphate(2-) [cytosol] + pyruvate [cytosol]. mannitol transport via PEP:Pyr PTS (periplasm), encoded by (JKJIHJFK_01416 and JKJIHJFK_00200 and JKJIHJFK_01415) or (JKJIHJFK_01416 and JKJIHJFK_00874 and JKJIHJFK_00875 and JKJIHJFK_01415) or (JKJIHJFK_01416 and JKJIHJFK_01130 and JKJIHJFK_01133 and JKJIHJFK_01131 and JKJIHJFK_01415).
- NMN(-) [periplasm] => NMN(-) [cytosol]. NMN permease (periplasm), encoded by JKJIHJFK_03974.
- sodium(1+) [periplasm] + (R)-pantothenate [periplasm] => sodium(1+) [cytosol] + (R)-pantothenate [cytosol]. Pantothenate sodium symporter (periplasm), encoded by JKJIHJFK_00563.
- ATP(4-) [cytosol] + H2O [cytosol] + L-proline [periplasm] => ADP(3-) [cytosol] + hydron [cytosol] + phosphate [cytosol] + L-proline [cytosol]. L-proline transport via ABC system (periplasm), encoded by JKJIHJFK_01157 and JKJIHJFK_01156 and JKJIHJFK_01155.
- sodium(1+) [periplasm] + L-proline [periplasm] => sodium(1+) [cytosol] + L-proline [cytosol]. Na+/Proline-L symporter (periplasm), encoded by JKJIHJFK_03424.
- ATP(4-) [cytosol] + H2O [cytosol] + 1,4-butanediammonium [periplasm] => ADP(3-) [cytosol] + hydron [cytosol] + phosphate [cytosol] + 1,4-butanediammonium [cytosol]. putrescine transport via ABC system (periplasm) (EC 3.6.3.31), encoded by (JKJIHJFK_03821 and JKJIHJFK_03820 and JKJIHJFK_03818 and JKJIHJFK_03819) or (JKJIHJFK_02670 and JKJIHJFK_02668 and JKJIHJFK_02669 and JKJIHJFK_02667) or (JKJIHJFK_03136 and JKJIHJFK_03135 and JKJIHJFK_03202 and JKJIHJFK_03203).
- cobamamide [periplasm] + ATP(4-) [cytosol] + H2O [cytosol] => cobamamide [cytosol] + ADP(3-) [cytosol] + hydron [cytosol] + phosphate [cytosol]. Adenosylcobalamin transport via ABC system (periplasm), encoded by JKJIHJFK_02289 and JKJIHJFK_04603 and JKJIHJFK_02287.
- ATP(4-) [cytosol] + (R)-carnitine [periplasm] + H2O [cytosol] => ADP(3-) [cytosol] + (R)-carnitine [cytosol] + hydron [cytosol] + phosphate [cytosol]. L-carnitine transport via ABC system (periplasm), encoded by JKJIHJFK_01155 and JKJIHJFK_01157 and JKJIHJFK_01156.
- ATP(4-) [cytosol] + (E)-4-(trimethylammonio)but-2-enoate [periplasm] + H2O [cytosol] => ADP(3-) [cytosol] + (E)-4-(trimethylammonio)but-2-enoate [cytosol] + hydron [cytosol] + phosphate [cytosol]. crotonobetaine transport via ABC system (periplasm), encoded by JKJIHJFK_01156 and JKJIHJFK_01157 and JKJIHJFK_01155.
- ATP(4-) [cytosol] + H2O [cytosol] + D-ribofuranose [periplasm] => ADP(3-) [cytosol] + hydron [cytosol] + phosphate [cytosol] + D-ribofuranose [cytosol]. D-ribose transport via ABC system (periplasm) (EC 3.6.3.17), encoded by (JKJIHJFK_04913 and JKJIHJFK_04915 and JKJIHJFK_04914 and JKJIHJFK_04912) or (JKJIHJFK_05418 and JKJIHJFK_05417 and JKJIHJFK_05419 and JKJIHJFK_05420).
- sn-glycerol 3-phosphate(2-) [periplasm] + phosphate [cytosol] => sn-glycerol 3-phosphate(2-) [cytosol] + phosphate [periplasm]. Glycerol-3-phosphate : phosphate antiporter (periplasm), encoded by JKJIHJFK_01587.
- glycolate [periplasm] + sodium(1+) [periplasm] => glycolate [cytosol] + sodium(1+) [cytosol]. glycolate transport via sodium symport (periplasm), encoded by JKJIHJFK_05079.
- glycerol [cytosol] <=> glycerol [periplasm]. glycerol transport via channel (periplasm), encoded by JKJIHJFK_05235.
- H2O [periplasm] <=> H2O [cytosol]. H2O transport via diffusion (periplasm), encoded by JKJIHJFK_03794.
- ATP(4-) [cytosol] + L-glutamine [periplasm] + H2O [cytosol] => ADP(3-) [cytosol] + L-glutamine [cytosol] + hydron [cytosol] + phosphate [cytosol]. L-glutamine transport via ABC system (periplasm) (EC 3.6.3.21), encoded by JKJIHJFK_03868 and JKJIHJFK_03870 and JKJIHJFK_03869.
- ATP(4-) [cytosol] + L-glutamate(1-) [periplasm] + H2O [cytosol] => ADP(3-) [cytosol] + L-glutamate(1-) [cytosol] + hydron [cytosol] + phosphate [cytosol]. L-glutamate transport via ABC system (periplasm) (EC 3.6.3.21), encoded by JKJIHJFK_04072 and JKJIHJFK_04070 and JKJIHJFK_04071 and JKJIHJFK_04073.
- ATP(4-) [cytosol] + H2O [cytosol] + L-histidine zwitterion [periplasm] => ADP(3-) [cytosol] + hydron [cytosol] + L-histidine zwitterion [cytosol] + phosphate [cytosol]. L-histidine transport via ABC system (periplasm) (EC 3.6.3.21), encoded by JKJIHJFK_01520 and JKJIHJFK_01521 and JKJIHJFK_01519 and JKJIHJFK_01518.
- L-glutamate(1-) [periplasm] + sodium(1+) [periplasm] => L-glutamate(1-) [cytosol] + sodium(1+) [cytosol]. Na+/glutamate symport (periplasm), encoded by JKJIHJFK_00145.
- D-glyceraldehyde [periplasm] <=> D-glyceraldehyde [cytosol]. Glyceraldehyde facilitated diffusion (periplasm), encoded by JKJIHJFK_05235.
- D-glucopyranose [periplasm] + phosphonatoenolpyruvate [cytosol] => D-glucopyranose 6-phosphate(2-) [cytosol] + pyruvate [cytosol]. D-glucose transport via PEP:Pyr PTS (periplasm), encoded by (JKJIHJFK_02381 and JKJIHJFK_01416 and JKJIHJFK_01414 and JKJIHJFK_01415) or (JKJIHJFK_03223 and JKJIHJFK_01415 and JKJIHJFK_01416 and JKJIHJFK_01414) or (JKJIHJFK_02176 and JKJIHJFK_01416 and JKJIHJFK_02177 and JKJIHJFK_02178 and JKJIHJFK_01415).
- carbamimidic acid [periplasm] <=> carbamimidic acid [cytosol]. Urea transport via facilitate diffusion (periplasm), encoded by JKJIHJFK_05235.
- ATP(4-) [cytosol] + sn-glycerol 3-phosphate(2-) [periplasm] + H2O [cytosol] => ADP(3-) [cytosol] + sn-glycerol 3-phosphate(2-) [cytosol] + hydron [cytosol] + phosphate [cytosol]. sn-Glycerol 3-phosphate transport via ABC system (periplasm) (EC 3.6.3.20), encoded by JKJIHJFK_00385 and JKJIHJFK_00386 and JKJIHJFK_00384 and JKJIHJFK_00387.
- ATP(4-) [cytosol] + alpha-D-galactose [periplasm] + H2O [cytosol] => ADP(3-) [cytosol] + alpha-D-galactose [cytosol] + hydron [cytosol] + phosphate [cytosol]. D-galactose transport via ABC system (periplasm) (EC 3.6.3.17), encoded by (JKJIHJFK_01676 and JKJIHJFK_01675 and JKJIHJFK_01674) or (JKJIHJFK_04915 and JKJIHJFK_04913 and JKJIHJFK_04914 and JKJIHJFK_04912).
- arsenite(3-) [cytosol] + ATP(4-) [cytosol] + H2O [cytosol] => ADP(3-) [cytosol] + arsenite(3-) [periplasm] + hydron [cytosol] + phosphate [cytosol]. arsenite efflux via ATP hydrolysis (periplasm) (EC 3.6.3.16), encoded by JKJIHJFK_00307.
- cellobiose [extracellular space] + phosphonatoenolpyruvate [cytosol] => 6-phosphonato-beta-D-glucosyl-(1->4)-D-glucose(2-) [cytosol] + pyruvate [cytosol]. cellobiose transport via PEP:Pyr PTS, encoded by (JKJIHJFK_01119 and JKJIHJFK_01415 and JKJIHJFK_01416) or (JKJIHJFK_01415 and JKJIHJFK_02261 and JKJIHJFK_02262 and JKJIHJFK_02263 and JKJIHJFK_01416).
- D-mannopyranose [periplasm] + phosphonatoenolpyruvate [cytosol] => alpha-D-mannose 6-phosphate(2-) [cytosol] + pyruvate [cytosol]. D-mannose transport via PEP:Pyr PTS (periplasm), encoded by JKJIHJFK_02176 and JKJIHJFK_02177 and JKJIHJFK_02178 and JKJIHJFK_01415 and JKJIHJFK_01416.
- maltose [periplasm] + phosphonatoenolpyruvate [cytosol] => alpha-maltose 6'-phosphate(2-) [cytosol] + pyruvate [cytosol]. maltose transport via PEP:Pyr PTS (periplasm), encoded by JKJIHJFK_02381 and JKJIHJFK_01414 and JKJIHJFK_01416 and JKJIHJFK_01415.
- ATP(4-) [cytosol] + D-cysteine zwitterion [periplasm] + H2O [cytosol] => ADP(3-) [cytosol] + D-cysteine zwitterion [cytosol] + hydron [cytosol] + phosphate [cytosol]. D-cysteine uptake via ABC system (periplasm), no gene assigned.
- ATP(4-) [cytosol] + D-glucopyranose [periplasm] + H2O [cytosol] => ADP(3-) [cytosol] + D-glucopyranose [cytosol] + hydron [cytosol] + phosphate [cytosol]. D-glucose transport via ABC system (periplasm) (EC 3.6.3.17), encoded by JKJIHJFK_01675 and JKJIHJFK_01676 and JKJIHJFK_01674.
- O-acetyl-L-serine [cytosol] => O-acetyl-L-serine [periplasm]. O-Acetyl-L-serine export via facilitated transport, encoded by JKJIHJFK_01255 or JKJIHJFK_02570.
- ATP(4-) [cytosol] + sn-glycero-3-phosphoglycerol(1-) [periplasm] + H2O [cytosol] => ADP(3-) [cytosol] + sn-glycero-3-phosphoglycerol(1-) [cytosol] + hydron [cytosol] + phosphate [cytosol]. sn-glycerol-3-phosphoglycerol transport via ABC system (periplasm), encoded by JKJIHJFK_00387 and JKJIHJFK_00386 and JKJIHJFK_00384 and JKJIHJFK_00385.
- ATP(4-) [cytosol] + 1-(sn-glycero-3-O-phosphonato)-1D-myo-inositol [periplasm] + H2O [cytosol] => ADP(3-) [cytosol] + 1-(sn-glycero-3-O-phosphonato)-1D-myo-inositol [cytosol] + hydron [cytosol] + phosphate [cytosol]. sn-glycerol-3-phosphoethanolamine transport via ABC system (periplasm), encoded by JKJIHJFK_00387 and JKJIHJFK_00386 and JKJIHJFK_00384 and JKJIHJFK_00385.
- ATP(4-) [cytosol] + sn-glycero-3-phosphoserine(1-) [periplasm] + H2O [cytosol] => ADP(3-) [cytosol] + sn-glycero-3-phosphoserine(1-) [cytosol] + hydron [cytosol] + phosphate [cytosol]. sn-glycerol-3-phosphoserine transport via ABC system (periplasm), encoded by JKJIHJFK_00387 and JKJIHJFK_00386 and JKJIHJFK_00384 and JKJIHJFK_00385.
- ATP(4-) [cytosol] + H2O [cytosol] + 1,2-dihexadecanoyl-sn-glycerol-3-phosphate(2-) [cytosol] => ADP(3-) [cytosol] + hydron [cytosol] + 1,2-dihexadecanoyl-sn-glycerol-3-phosphate(2-) [periplasm] + phosphate [cytosol]. phosphatidate transport via ABC system (n-C16:0, periplasm), encoded by JKJIHJFK_03757.
- D-alanyl-D-alanine zwitterion [periplasm] + ATP(4-) [cytosol] + H2O [cytosol] => ADP(3-) [cytosol] + D-alanyl-D-alanine zwitterion [cytosol] + hydron [cytosol] + phosphate [cytosol]. D-alanyl-D-alanine (DalaDala) transport via ABC system (periplasm), encoded by (JKJIHJFK_00253 and JKJIHJFK_00255 and JKJIHJFK_00254 and JKJIHJFK_00257 and JKJIHJFK_00256) or (JKJIHJFK_02618 and JKJIHJFK_02619 and JKJIHJFK_02622 and JKJIHJFK_02620 and JKJIHJFK_02621).
- ATP(4-) [cytosol] + glycerophosphatidylethanolamine [periplasm] + H2O [cytosol] => ADP(3-) [cytosol] + glycerophosphatidylethanolamine [cytosol] + hydron [cytosol] + phosphate [cytosol]. sn-glycerol-3-phosphoethanolamine transport via ABC system (periplasm), encoded by JKJIHJFK_00387 and JKJIHJFK_00386 and JKJIHJFK_00384 and JKJIHJFK_00385.
- ATP(4-) [cytosol] + choline alfoscerate [periplasm] + H2O [cytosol] => ADP(3-) [cytosol] + choline alfoscerate [cytosol] + hydron [cytosol] + phosphate [cytosol]. sn-glycerol-3-phosphocholine transport via ABC system (periplasm), encoded by JKJIHJFK_00387 and JKJIHJFK_00386 and JKJIHJFK_00384 and JKJIHJFK_00385.
- 1,2-di-(7Z-tetradecenoyl)-sn-glycerol [periplasm] => 1,2-di-(7Z-tetradecenoyl)-sn-glycerol [cytosol]. 1,2 diacylglycerol transport via flipping (periplasm to cytoplasm, n-C14:1), no gene assigned.
- ATP(4-) [cytosol] + H2O [cytosol] + L-prolinylglycine zwitterion [periplasm] => ADP(3-) [cytosol] + hydron [cytosol] + phosphate [cytosol] + L-prolinylglycine zwitterion [cytosol]. L-Prolinylglycine (Pro-Gly) transport via ABC system (periplasm), encoded by JKJIHJFK_00253 and JKJIHJFK_00255 and JKJIHJFK_00257 and JKJIHJFK_00256 and JKJIHJFK_00254.
- beta-D-fructofuranose [periplasm] + phosphonatoenolpyruvate [cytosol] => beta-D-fructofuranose 6-phosphate(2-) [cytosol] + pyruvate [cytosol]. Fructose transport via PEP:Pyr PTS (f6p generating) (periplasm), encoded by JKJIHJFK_02177 and JKJIHJFK_02178 and JKJIHJFK_01415 and JKJIHJFK_02176 and JKJIHJFK_01416.
- D-glucopyranose 6-phosphate(2-) [periplasm] + 2 phosphate [cytosol] => D-glucopyranose 6-phosphate(2-) [cytosol] + 2 phosphate [periplasm]. Glucose-6-phosphate transport via phosphate antiport (periplasm), encoded by JKJIHJFK_00077.
- (S)-propane-1,2-diol [periplasm] <=> (S)-propane-1,2-diol [cytosol]. (S)-Propane-1,2-diol facilitated transport (periplasm), no gene assigned.
- 2-ammonio-2-deoxy-D-glucopyranose [periplasm] + phosphonatoenolpyruvate [cytosol] => alpha-D-glucosamine 6-phosphate(1-) [cytosol] + pyruvate [cytosol]. D-glucosamine transport via PEP:Pyr PTS (periplasm), encoded by JKJIHJFK_01416 and JKJIHJFK_01415 and JKJIHJFK_02176 and JKJIHJFK_02178 and JKJIHJFK_02177.
- (R)-propane-1,2-diol [periplasm] <=> (R)-propane-1,2-diol [cytosol]. (R)-Propane-1,2-diol facilitated transport (periplasm), no gene assigned.
- ATP(4-) [cytosol] + H2O [cytosol] + (KDO)2-lipid IVA(6-) [cytosol] => ADP(3-) [cytosol] + hydron [cytosol] + (KDO)2-lipid IVA(6-) [periplasm] + phosphate [cytosol]. KDO(2)-lipid IV A transport via ABC system (periplasm), encoded by JKJIHJFK_03757.
- beta-D-fructofuranose 6-phosphate(2-) [periplasm] + 2 phosphate [cytosol] => beta-D-fructofuranose 6-phosphate(2-) [cytosol] + 2 phosphate [periplasm]. Fructose-6-phosphate transport via phosphate antiport (periplasm), encoded by JKJIHJFK_00077.
- propanal [cytosol] <=> propanal [periplasm]. propanal transport via channel (periplasm), no gene assigned.
- alpha-D-glucosamine 6-phosphate(1-) [periplasm] + 2 phosphate [cytosol] => alpha-D-glucosamine 6-phosphate(1-) [cytosol] + 2 phosphate [periplasm]. D-Glucosamine 6-phosphate transport via phosphate antiport (periplasm), encoded by JKJIHJFK_00077.
- ATP(4-) [cytosol] + H2O [cytosol] + 1,2-dihexadecanoyl-sn-glycero-3-phosphoethanolamine zwitterion [cytosol] => ADP(3-) [cytosol] + hydron [cytosol] + 1,2-dihexadecanoyl-sn-glycero-3-phosphoethanolamine zwitterion [periplasm] + phosphate [cytosol]. phosphatidylethanolamine transport via ABC system (n-C16:0, periplasm), encoded by JKJIHJFK_03757.
- 1,2 ditetradecanoylglycerol [periplasm] => 1,2 ditetradecanoylglycerol [cytosol]. 1,2 diacylglycerol transport via flipping (periplasm to cytoplasm, n-C14:0), no gene assigned.
- 1,2-dipalmitoyl-sn-glycerol [periplasm] => 1,2-dipalmitoyl-sn-glycerol [cytosol]. 1,2 diacylglycerol transport via flipping (periplasm to cytoplasm, n-C16:0), no gene assigned.
- 1,2-dioctadecanoyl-sn-glycerol [periplasm] => 1,2-dioctadecanoyl-sn-glycerol [cytosol]. 1,2 diacylglycerol transport via flipping (periplasm to cytoplasm, n-C18:0), no gene assigned.
- ATP(4-) [cytosol] + H2O [cytosol] + 1,2-dimyrsitoylphosphatidate(2-) [cytosol] => ADP(3-) [cytosol] + hydron [cytosol] + 1,2-dimyrsitoylphosphatidate(2-) [periplasm] + phosphate [cytosol]. phosphatidate transport via ABC system (n-C14:0, periplasm), encoded by JKJIHJFK_03757.
- 1,2-dilauroyl-sn-glycerol [periplasm] => 1,2-dilauroyl-sn-glycerol [cytosol]. 1,2 diacylglycerol transport via flipping (periplasm to cytoplasm, n-C12:0), no gene assigned.
- PE(0:0/14:0) [periplasm] => PE(0:0/14:0) [cytosol]. 2-Acyl-sn-glycero-3-phosphoethanolamine (n-C14:0) transporter via facilitated diffusion (periplasm), encoded by JKJIHJFK_00994.
- 2-hexadecanoyl-sn-glycero-3-phosphoethanolamine zwitterion [periplasm] => 2-hexadecanoyl-sn-glycero-3-phosphoethanolamine zwitterion [cytosol]. 2-Acyl-sn-glycero-3-phosphoethanolamine (n-C16:0) transporter via facilitated diffusion (periplasm), encoded by JKJIHJFK_00994.
- 2-octadecanoyl-sn-glycero-3-phosphoethanolamine [periplasm] => 2-octadecanoyl-sn-glycero-3-phosphoethanolamine [cytosol]. 2-Acyl-sn-glycero-3-phosphoethanolamine (n-C18:0) transporter via facilitated diffusion (periplasm), encoded by JKJIHJFK_00994.
- ATP(4-) [cytosol] + H2O [cytosol] + 1,2-distearoylphosphatidylethanolamine zwitterion [cytosol] => ADP(3-) [cytosol] + hydron [cytosol] + 1,2-distearoylphosphatidylethanolamine zwitterion [periplasm] + phosphate [cytosol]. phosphatidylethanolamine transport via ABC system (n-C18:0, periplasm), encoded by JKJIHJFK_03757.
- ATP(4-) [cytosol] + L-cysteinylglycine zwitterion [periplasm] + H2O [cytosol] => ADP(3-) [cytosol] + L-cysteinylglycine zwitterion [cytosol] + hydron [cytosol] + phosphate [cytosol]. L-Cysteinylglycine (Cys-Gly) transport via ABC system (periplasm), encoded by JKJIHJFK_00253 and JKJIHJFK_00255 and JKJIHJFK_00254 and JKJIHJFK_00257 and JKJIHJFK_00256.
- 1,2-di-palmitoleoyl-2-sn-glycerol [periplasm] => 1,2-di-palmitoleoyl-2-sn-glycerol [cytosol]. 1,2 diacylglycerol transport via flipping (periplasm to cytoplasm, n-C16:1), no gene assigned.
- 1,2-di-[(11Z)-octadecenoyl]glycerol [periplasm] => 1,2-di-[(11Z)-octadecenoyl]glycerol [cytosol]. 1,2 diacylglycerol transport via flipping (periplasm to cytoplasm, n-C18:1), no gene assigned.
- sodium(1+) [periplasm] + propionate [periplasm] => sodium(1+) [cytosol] + propionate [cytosol]. Na+/Propionate symporter (periplasm), encoded by JKJIHJFK_03424.
- D-xylonate [periplasm] <=> D-xylonate [cytosol]. D-xylonate reversible tranposrt (periplasm), no gene assigned.
- 2-deoxy-D-glucopyranose [periplasm] + phosphonatoenolpyruvate [cytosol] => 2-deoxy-D-glucopyranose 6-phosphate(2-) [cytosol] + pyruvate [cytosol]. 2-Deoxy-D-glucose transport via PEP:Pyr PTS (periplasm), encoded by JKJIHJFK_01416 and JKJIHJFK_02178 and JKJIHJFK_02176 and JKJIHJFK_01415 and JKJIHJFK_02177.
- hydroquinone O-beta-D-glucopyranoside [periplasm] + phosphonatoenolpyruvate [cytosol] => arbutin 6-phosphate(2-) [cytosol] + pyruvate [cytosol]. arbutin transport via PEP:Pyr PTS (periplasm), encoded by JKJIHJFK_01119 and JKJIHJFK_01415 and JKJIHJFK_01416.
- pyridoxal [periplasm] => pyridoxal [cytosol]. pyridoxal import, no gene assigned.
- pyridoxine [periplasm] => pyridoxine [cytosol]. pyridoxine import, no gene assigned.
- pyridoxaminium(1+) [periplasm] => pyridoxaminium(1+) [cytosol]. pyridoxamine import, no gene assigned.
- N,N'-diacetylchitobiose [periplasm] + phosphonatoenolpyruvate [cytosol] => diacetylchitobiose-6'-phosphate(2-) [cytosol] + pyruvate [cytosol]. chitobiose transport via PEP:Pyr PTS (periplasm), encoded by JKJIHJFK_02261 and JKJIHJFK_02262 and JKJIHJFK_02263 and JKJIHJFK_01416 and JKJIHJFK_01415.
- fluoride [cytosol] => fluoride [periplasm]. F- efflux transport, encoded by JKJIHJFK_04102.
- 3-sulfopropanediol(1-) [cytosol] => 3-sulfopropanediol(1-) [periplasm]. 2,3-dihydroxypropane 1-sulfonate transporter, encoded by JKJIHJFK_05291.
- 6-sulfo-alpha-D-quinovose(1-) [periplasm] => 6-sulfo-alpha-D-quinovose(1-) [cytosol]. sulfoquinovose transporter, encoded by JKJIHJFK_05292.
- (-)-quinic acid [periplasm] <=> (-)-quinic acid [cytosol]. Quinate transport (periplasm), no gene assigned.
- ATP(4-) [cytosol] + glycerol 2-phosphate(2-) [periplasm] + H2O [cytosol] => ADP(3-) [cytosol] + glycerol 2-phosphate(2-) [cytosol] + hydron [cytosol] + phosphate [cytosol]. sn-Glycerol 2-phosphate transport via ABC system (periplasm), encoded by JKJIHJFK_00387 and JKJIHJFK_00384 and JKJIHJFK_00386 and JKJIHJFK_00385.
- L-cystine [cytosol] => L-cystine [periplasm]. cystine efflux transport, encoded by JKJIHJFK_05213.
- pseudouridine [periplasm] => pseudouridine [cytosol]. pseudouridine transport via permease, encoded by JKJIHJFK_01660.
- methane [cytosol] => methane [periplasm]. Methane Transport(periplasm), no gene assigned.
- copper(1+) [cytosol] => copper(1+) [periplasm]. copper transport out via permease (no H+), encoded by JKJIHJFK_00529 or JKJIHJFK_04249 or JKJIHJFK_02801 or JKJIHJFK_04152 or JKJIHJFK_04983 or JKJIHJFK_00888 or JKJIHJFK_03871.
- CO2 [periplasm] <=> CO2 [cytosol]. CO2 transporter via diffusion (periplasm), spontaneous (no gene).
- acetaldehyde [periplasm] <=> acetaldehyde [cytosol]. acetaldehyde reversible transport (periplasm), spontaneous (no gene).
- formaldehyde [periplasm] <=> formaldehyde [cytosol]. formaldehyde transport via diffusion (periplasm), spontaneous (no gene).
- hydrogen sulfide [cytosol] => hydrogen sulfide [periplasm]. h2s transport (periplasm), spontaneous (no gene).
- dihydrogen [periplasm] <=> dihydrogen [cytosol]. hydrogen transport diffusion (periplasm), spontaneous (no gene).
- methanol [periplasm] <=> methanol [cytosol]. Methanol reversible transport via diffusion (periplasm), spontaneous (no gene).
- ethanol [periplasm] <=> ethanol [cytosol]. ethanol reversible transport via diffusion (periplasm), spontaneous (no gene).
- dimethyl sulfoxide [periplasm] <=> dimethyl sulfoxide [cytosol]. Dimethyl sulfoxide transport via diffusion (periplasm), spontaneous (no gene).
- aldehydo-D-allose [periplasm] + ATP(4-) [cytosol] + H2O [cytosol] => ADP(3-) [cytosol] + aldehydo-D-allose [cytosol] + hydron [cytosol] + phosphate [cytosol]. D-allose transport via ABC system (periplasm), encoded by GAP.
- 2-(alpha-D-mannosyl)-D-glycerate [periplasm] + phosphonatoenolpyruvate [cytosol] => 2-O-(6-phospho-alpha-D-mannosyl)-D-glycerate [cytosol] + pyruvate [cytosol]. 2-O-alpha-mannosyl-D-glycerate transport via PEP:Pyr PTS (periplasm), encoded by GAP.
- galactitol [periplasm] + phosphonatoenolpyruvate [cytosol] => galactitol 1-phosphate(2-) [cytosol] + pyruvate [cytosol]. Galactitol transport via PEP:Pyr PTS (periplasm), encoded by GAP.
- 2,3-diketogulonate [periplasm] + sodium(1+) [periplasm] => 2,3-diketogulonate [cytosol] + sodium(1+) [cytosol]. Na+/ 2,3-Dioxo-L-gulonate symport (periplasm), encoded by GAP.
- ATP(4-) [cytosol] + H2O [cytosol] + methylphosphonate(1-) [periplasm] => ADP(3-) [cytosol] + hydron [cytosol] + methylphosphonate(1-) [cytosol] + phosphate [cytosol]. methylpshophonic acid abc transporter, encoded by GAP.
- ATP(4-) [cytosol] + H2O [cytosol] + L-valine zwitterion [periplasm] => ADP(3-) [cytosol] + hydron [cytosol] + phosphate [cytosol] + L-valine zwitterion [cytosol]. L-valine transport via ABC system (periplasm), encoded by JKJIHJFK_00379 and JKJIHJFK_00380 and JKJIHJFK_00374 and JKJIHJFK_00381 and JKJIHJFK_00382.
- hydron [periplasm] + L-valine zwitterion [cytosol] => hydron [cytosol] + L-valine zwitterion [periplasm]. L-valine transport out via proton antiport (periplasm), encoded by (JKJIHJFK_01152 and JKJIHJFK_01153) or JKJIHJFK_05001.
- hydron [periplasm] + L-valine zwitterion [periplasm] => hydron [cytosol] + L-valine zwitterion [cytosol]. L-valine reversible transport via proton symport (periplasm), encoded by JKJIHJFK_04316.
- L-alanine [periplasm] + ATP(4-) [cytosol] + H2O [cytosol] => ADP(3-) [cytosol] + L-alanine [cytosol] + hydron [cytosol] + phosphate [cytosol]. L-alanine transport via ABC system (periplasm), encoded by JKJIHJFK_00382 and JKJIHJFK_00380 and JKJIHJFK_00381 and JKJIHJFK_00374 and JKJIHJFK_00379.
- L-alanine [cytosol] => L-alanine [periplasm]. L-alanine export via facilited diffusion, encoded by JKJIHJFK_01166.
- L-alanine [periplasm] + sodium(1+) [periplasm] => L-alanine [cytosol] + sodium(1+) [cytosol]. L-alanine transport in via sodium symport (periplasm), encoded by JKJIHJFK_04753.
- L-alanine [periplasm] + hydron [periplasm] => L-alanine [cytosol] + hydron [cytosol]. L-alanine transport in via proton symport (periplasm), encoded by JKJIHJFK_04933 or JKJIHJFK_05012.
- ATP(4-) [cytosol] + L-cysteine zwitterion [periplasm] + H2O [cytosol] => ADP(3-) [cytosol] + L-cysteine zwitterion [cytosol] + hydron [cytosol] + phosphate [cytosol]. L-cysteine uptake via ABC system (periplasm) (EC 3.6.3.21), encoded by JKJIHJFK_02047 and JKJIHJFK_02045 and JKJIHJFK_02048.
- ATP(4-) [cytosol] + L-cysteine zwitterion [cytosol] + H2O [cytosol] => ADP(3-) [cytosol] + L-cysteine zwitterion [periplasm] + hydron [cytosol] + phosphate [cytosol]. L-cysteine export via ABC system (cytoplasm to periplasm) (EC 3.6.3.21), encoded by JKJIHJFK_03782 and JKJIHJFK_03783.
- L-cysteine zwitterion [cytosol] => L-cysteine zwitterion [periplasm]. L-cysteine export via facilitated transport, encoded by JKJIHJFK_01255 or JKJIHJFK_02570.
- ATP(4-) [cytosol] + H2O [cytosol] + L-leucine zwitterion [periplasm] => ADP(3-) [cytosol] + hydron [cytosol] + L-leucine zwitterion [cytosol] + phosphate [cytosol]. L-leucine transport via ABC system (periplasm), encoded by (JKJIHJFK_00381 and JKJIHJFK_00374 and JKJIHJFK_00379 and JKJIHJFK_00382 and JKJIHJFK_00380) or (JKJIHJFK_00378 and JKJIHJFK_00380 and JKJIHJFK_00381 and JKJIHJFK_00379 and JKJIHJFK_00382).
- hydron [periplasm] + L-leucine zwitterion [cytosol] => hydron [cytosol] + L-leucine zwitterion [periplasm]. L-leucine transport out via proton antiport (periplasm), encoded by JKJIHJFK_02198 or JKJIHJFK_05001.
- hydron [periplasm] + L-leucine zwitterion [periplasm] => hydron [cytosol] + L-leucine zwitterion [cytosol]. L-leucine reversible transport via proton symport (periplasm), encoded by JKJIHJFK_04316.
- ATP(4-) [cytosol] + H2O [cytosol] + L-methionine [periplasm] => ADP(3-) [cytosol] + hydron [cytosol] + L-methionine [cytosol] + phosphate [cytosol]. L-methionine transport via ABC system (periplasm), encoded by JKJIHJFK_04563 and JKJIHJFK_04564 and JKJIHJFK_04562.
- hydron [periplasm] + L-methionine [cytosol] => hydron [cytosol] + L-methionine [periplasm]. L-methionine tranport out via proton antiport (periplasm), encoded by JKJIHJFK_02198 or JKJIHJFK_05001.
- sodium(1+) [periplasm] + L-serine [periplasm] => sodium(1+) [cytosol] + L-serine [cytosol]. L-serine via sodium symport (periplasm), encoded by JKJIHJFK_00725.
- L-serine [cytosol] => L-serine [periplasm]. L-serine export via facilitated transport, encoded by JKJIHJFK_02570.
- hydron [periplasm] + L-serine [periplasm] => hydron [cytosol] + L-serine [cytosol]. L-serine reversible transport via proton symport (periplasm), encoded by JKJIHJFK_01034 or JKJIHJFK_00700.
- ATP(4-) [cytosol] + H2O [cytosol] + L-isoleucine zwitterion [periplasm] => ADP(3-) [cytosol] + hydron [cytosol] + L-isoleucine zwitterion [cytosol] + phosphate [cytosol]. L-isoleucine transport via ABC system (periplasm), encoded by JKJIHJFK_00380 and JKJIHJFK_00381 and JKJIHJFK_00374 and JKJIHJFK_00379 and JKJIHJFK_00382.
- hydron [periplasm] + L-isoleucine zwitterion [cytosol] => hydron [cytosol] + L-isoleucine zwitterion [periplasm]. L-isoleucine transport out via proton antiport (periplasm), encoded by JKJIHJFK_05001.
- hydron [periplasm] + L-isoleucine zwitterion [periplasm] => hydron [cytosol] + L-isoleucine zwitterion [cytosol]. L-isoleucine reversible transport via proton symport (periplasm), encoded by JKJIHJFK_04316.
- ATP(4-) [cytosol] + H2O [cytosol] + spermidine(3+) [periplasm] => ADP(3-) [cytosol] + hydron [cytosol] + phosphate [cytosol] + spermidine(3+) [cytosol]. spermidine transport via ABC system (periplasm) (EC 3.6.3.31), encoded by (JKJIHJFK_03203 and JKJIHJFK_03136 and JKJIHJFK_03202 and JKJIHJFK_03135) or (JKJIHJFK_02667 and JKJIHJFK_02668 and JKJIHJFK_02669 and JKJIHJFK_02670).
- hydron [periplasm] + spermidine(3+) [cytosol] => hydron [cytosol] + spermidine(3+) [periplasm]. spermidine transport out via proton antiport (periplasm), encoded by JKJIHJFK_02404 and JKJIHJFK_02405.
- ATP(4-) [cytosol] + glutathionate(1-) [periplasm] + H2O [cytosol] => ADP(3-) [cytosol] + glutathionate(1-) [cytosol] + hydron [cytosol] + phosphate [cytosol]. Reduced glutathione via ABC system (periplasm), encoded by JKJIHJFK_03846 and JKJIHJFK_03847 and JKJIHJFK_03848 and JKJIHJFK_03845.
- ATP(4-) [cytosol] + glutathionate(1-) [cytosol] + H2O [cytosol] => ADP(3-) [cytosol] + glutathionate(1-) [periplasm] + hydron [cytosol] + phosphate [cytosol]. glutathione export via ABC system (cytoplasm to periplasm), encoded by JKJIHJFK_03783 and JKJIHJFK_03782.
- glycine [periplasm] + sodium(1+) [periplasm] => glycine [cytosol] + sodium(1+) [cytosol]. glycine transport in via sodium symport (periplasm), encoded by JKJIHJFK_04753.
- glycine [cytosol] <=> glycine [periplasm]. glycine transport via facillitated diffusion, encoded by JKJIHJFK_05235.
- glycine [periplasm] + hydron [periplasm] => glycine [cytosol] + hydron [cytosol]. glycine transport in via proton symport (periplasm), encoded by JKJIHJFK_02195 or JKJIHJFK_04933.
- beta-alanine [periplasm] + hydron [periplasm] => beta-alanine [cytosol] + hydron [cytosol]. beta-alanine transport in via proton symport (periplasm), encoded by JKJIHJFK_04933.
- D-alanine [periplasm] + hydron [periplasm] => D-alanine [cytosol] + hydron [cytosol]. D-alanine transport in via proton symport (periplasm), encoded by JKJIHJFK_04933.
- L-galactonate [periplasm] + hydron [periplasm] => L-galactonate [cytosol] + hydron [cytosol]. L-galactonate transport via proton symport (periplasm), encoded by JKJIHJFK_04806.
- hydron [periplasm] + thymine [cytosol] => hydron [cytosol] + thymine [periplasm]. thymine transport out via proton antiport (periplasm), no gene assigned.
- ethanolaminium(1+) [periplasm] + hydron [periplasm] => ethanolaminium(1+) [cytosol] + hydron [cytosol]. ethanolamine transport in via proton symport, no gene assigned.
- L-alanyl-L-glutamate(1-) [periplasm] + hydron [periplasm] => L-alanyl-L-glutamate(1-) [cytosol] + hydron [cytosol]. L-alanyl-L-glutamate transport in via proton symport (periplasm), encoded by JKJIHJFK_02366 or JKJIHJFK_00314 or JKJIHJFK_05012 or JKJIHJFK_04026.
- L-alanyl-D-glutamate(1-) [periplasm] + hydron [periplasm] => L-alanyl-D-glutamate(1-) [cytosol] + hydron [cytosol]. L-alanyl-D-glutamate transport in via proton symport (periplasm), encoded by JKJIHJFK_04026 or JKJIHJFK_02366 or JKJIHJFK_00314 or JKJIHJFK_05012.
- biotinate [periplasm] + hydron [periplasm] => biotinate [cytosol] + hydron [cytosol]. Biotin transport via proton symport (periplasm), no gene assigned.
- 3 hydron [periplasm] + D-tartrate(2-) [periplasm] => 3 hydron [cytosol] + D-tartrate(2-) [cytosol]. D-tartrate transport via proton symport (3 H) (periplasm), encoded by JKJIHJFK_05020.
- (2R,4S)-2-methyltetrahydrofuran-2,3,3,4-tetrol [cytosol] => (2R,4S)-2-methyltetrahydrofuran-2,3,3,4-tetrol [periplasm]. quorum signal AI-2 exporter, encoded by JKJIHJFK_02403.
- ATP(4-) [cytosol] + H2O [cytosol] + (2R,4S)-2-methyltetrahydrofuran-2,3,3,4-tetrol [periplasm] => ADP(3-) [cytosol] + hydron [cytosol] + (2R,4S)-2-methyltetrahydrofuran-2,3,3,4-tetrol [cytosol] + phosphate [cytosol]. autoinducer-2 ABC transporter, encoded by JKJIHJFK_02588 and JKJIHJFK_02591 and JKJIHJFK_02589 and JKJIHJFK_02590.
- Cholate c [cytosol] + hydron [periplasm] => Cholate c [periplasm] + hydron [cytosol]. cholate transport via proton antiport, encoded by JKJIHJFK_04824.
- 4-hydroxybenzoate [cytosol] + hydron [periplasm] => 4-hydroxybenzoate [periplasm] + hydron [cytosol]. 4-hydroxybenzoate transport out via antiporter, encoded by JKJIHJFK_00579 and JKJIHJFK_00578.
- hydron [periplasm] + 7H-purine-2,6,8-triol [periplasm] => hydron [cytosol] + 7H-purine-2,6,8-triol [cytosol]. uric acid transporter, encoded by JKJIHJFK_00923.
- hydron [periplasm] + uridine [periplasm] => hydron [cytosol] + uridine [cytosol]. uridine transport in via proton symport (periplasm), encoded by GAP.
- hydron [periplasm] + L-xylulose [periplasm] => hydron [cytosol] + L-xylulose [cytosol]. L-xylulose transport in via proton symport (periplasm), encoded by GAP.
- hydron [periplasm] + S-methyl-L-methionine [periplasm] => hydron [cytosol] + S-methyl-L-methionine [cytosol]. S-methylmethionine permease (periplasm), encoded by GAP.
- D-galactonate [periplasm] + hydron [periplasm] => D-galactonate [cytosol] + hydron [cytosol]. D-galactonate transport via proton symport (periplasm), encoded by GAP.